Unassigned in Staphylococcus aureus M1199
Subsystem of AGORA2 Staphylococcus aureus M1199, a genome-scale metabolic model of Staphylococcus aureus M1199, version 2.01. It holds 5 reactions and 4 genes.

- ATP + H+ + Propionate → Propinol adenylate + Diphosphate in the cytosol. Propanoate:CoA ligase (AMP-forming) irreversible, encoded by U75_RS04485.
- Propinol adenylate + CoA ⇌ AMP + H+ + Propanoyl-CoA in the cytosol. Propinol Adenylate:Coa Ligase (AMP-Forming) Ec:6.2.1.17 Ec:6.2.1.1, encoded by U75_RS04485.
- ATP + D-glycerate → 3-Phospho-D-glycerate + ADP + H+ in the cytosol. ATP:(R)-Glycerate 3-Phosphotransferase Ec:2.7.1.31, encoded by U75_RS13260 or U75_RS08350.
- Isocitrate + NADP+ ⇌ oxalatosuccinate(3-) + H+ + NADPH in the cytosol. Isocitrate:NADP+ Oxidoreductase (Decarboxylating) Ec:1.1.1.42, encoded by U75_RS04295.
- oxalatosuccinate(3-) + H+ → 2-Oxoglutarate + CO2 in the cytosol. Oxalosuccinate:NADP+ Oxidoreductase (Decarboxylating) Ec:1.1.1.42, encoded by U75_RS04295.

Genes: U75_RS04295, U75_RS04485, U75_RS13260, U75_RS08350